modelSCE_PHO (edkerk/pcSecYeastSpecies): Reactions with no subsystem (part 38 of 121)
Organism: Saccharomyces cerevisiae S288C
21266 reactions and 874 genes.

8348. YLR420W folding into n
   YLR420W_peptide => YLR420W_folding  (nucleus)

8349. YLR420W Misfolding
   YLR420W_folding => YLR420W_misfolding  (nucleus)

8350. YLR420W Misfolding
   YLR420W_misfolding => YLR420W_subunit  (nucleus)

8351. YLR447C ERAD misfold sec Kar2p complex
   9 H2O + 9 ATP + YLR447C => 9 H+ + 9 phosphate + 9 ADP + YLR447C_misf  (endoplasmic reticulum)

8352. YLR447C_ERAD2B
   YLR447C_misf => YLR447C_misf_G1  (endoplasmic reticulum)

8353. YLR447C_ER no real function3
   YLR447C_misf_G1 => YLR447C_misf_G2  (endoplasmic reticulum)

8354. YLR447C_ER no real function4
   YLR447C_misf_G2 => YLR447C_misf_G3  (endoplasmic reticulum)

8355. YLR447C_GPImisfoldII
   YLR447C_misf_G3 => YLR447C_misf_G4  (endoplasmic reticulum)

8356. YLR447C_Survaliancecplx formation of misfoled protein_Yos9p_Hrd3p_Hrd1p_Usa1p_Der1p
   YLR447C_misf_G4 => YLR447C_misf_G5  (endoplasmic reticulum)

8357. YLR447C_cycle_accumulation
   YLR447C_misf => YLR447C_misf2  (endoplasmic reticulum)

8358. YLR447C cycle accumulation sec acc kar2p complex
   90 H2O + 90 ATP + YLR447C_misf2 => 90 H+ + 90 phosphate + 90 ADP + YLR447C_misfolding_acc  (endoplasmic reticulum)

8359. YLR447C ERAD sec Dsk2p Rad23p Uba1p complex
   YLR447C_misf_G6 => YLR447C_misfolding  (cytoplasm)

8360. YLR447C_degradation_misfolding_c
   YLR447C_misfolding => YLR447C_subunit  (cytoplasm)

8361. r_YLR447C_subunit_degradation
   448 H2O + 448 ATP + YLR447C_subunit => 448 H+ + 448 phosphate + 28 L-glutamate + 9 L-methionine + 20 L-alanine + 16 L-glutamine + 448 ADP + 24 L-aspartate + 16 L-glycine + 15 L-arginine + 22 L-asparagine + 24 L-serine + 6 L-cysteine + 5 L-histidine + 24 L-isoleucine + 9 L-proline + 22 L-threonine + 4 L-tryptophan + 21 L-tyrosine + 38 L-leucine + 12 L-lysine + 17 L-phenylalanine + 14 L-valine  (cytoplasm)

8362. YLR447C_s_COPII_normal_ERGL1A_sec_Sec12p_Sar1p_Sec23p_Sec24p_Erv29p_Bet1p_Bos1p_complex Pre budding complex forming for soluble proteins
   H2O + GTP + YLR447C => H+ + phosphate + GDP + YLR447C_COP_coated  (endoplasmic reticulum)

8363. YLR447C Mature
   YLR447C => YLR447C_mature  (Golgi)

8364. YLR450W_degradation_misfolding_c
   YLR450W_misfolding => YLR450W_subunit  (cytoplasm)

8365. r_YLR450W_subunit_degradation
   1331 H2O + 1331 ATP + YLR450W_subunit => 1331 H+ + 1331 phosphate + 51 L-glutamate + 25 L-methionine + 75 L-alanine + 29 L-glutamine + 1331 ADP + 44 L-aspartate + 54 L-glycine + 36 L-arginine + 55 L-asparagine + 97 L-serine + 18 L-cysteine + 20 L-histidine + 81 L-isoleucine + 41 L-proline + 61 L-threonine + 7 L-tryptophan + 42 L-tyrosine + 118 L-leucine + 57 L-lysine + 42 L-phenylalanine + 72 L-valine  (cytoplasm)

8366. YLR450W M8 GLNG Golgi N linked glycosylation I sec Och1p complex
   2 GDP-alpha-D-mannose + YLR450W_M8 => 2 GDP + YLR450W_M8_GNG_G1  (Golgi)

8367. YLR450W M8 GLNG Golgi N linked glycosylation II sec MPOLI complex
   18 GDP-alpha-D-mannose + YLR450W_M8_GNG_G1 => 18 GDP + YLR450W_M8_GNG_G2  (Golgi)

8368. YLR450W M8 GLNG Golgi N linked glycosylation III sec MPoLII complex
   60 GDP-alpha-D-mannose + YLR450W_M8_GNG_G2 => 60 GDP + YLR450W_M8_GNG_G3  (Golgi)

8369. YLR450W M8 GLNG Golgi N linked glycosylation II sec Mnn1p Mnn2p Mnn5p complex
   2 GDP-alpha-D-mannose + YLR450W_M8_GNG_G3 => 2 GDP + YLR450W_M8_GNG_G4  (Golgi)

8370. YLR450W_M8_GNG_G4 Mature
   YLR450W_M8_GNG_G4 => YLR450W_M8_GNG_G4_mature  (Golgi)

8371. YML004C folding into n
   YML004C_peptide => YML004C_folding  (nucleus)

8372. YML004C Misfolding
   YML004C_folding => YML004C_misfolding  (nucleus)

8373. YML004C Misfolding
   YML004C_misfolding => YML004C_subunit  (nucleus)

8374. YML008C folding into m
   YML008C_peptide => YML008C_folding  (mitochondrion)

8375. YML008C Misfolding
   YML008C_folding => YML008C_misfolding  (mitochondrion)

8376. YML008C Misfolding
   YML008C_misfolding => YML008C_subunit  (mitochondrion)

8377. YML042W folding into m
   YML042W_peptide => YML042W_folding  (mitochondrion)

8378. YML042W Misfolding
   YML042W_folding => YML042W_misfolding  (mitochondrion)

8379. YML042W Misfolding
   YML042W_misfolding => YML042W_subunit  (mitochondrion)

8380. YML054C folding into m
   YML054C_peptide => YML054C_folding  (mitochondrion)

8381. YML054C Misfolding
   YML054C_folding => YML054C_misfolding  (mitochondrion)

8382. YML054C Misfolding
   YML054C_misfolding => YML054C_subunit  (mitochondrion)

8383. YML059C ERAD misfold sec Kar2p complex
   42 H2O + 42 ATP + YML059C => 42 H+ + 42 phosphate + 42 ADP + YML059C_misf  (endoplasmic reticulum)

8384. YML059C_ERAD2B
   YML059C_misf => YML059C_misf_G1  (endoplasmic reticulum)

8385. YML059C_ER no real function3
   YML059C_misf_G1 => YML059C_misf_G2  (endoplasmic reticulum)

8386. YML059C_ER no real function4
   YML059C_misf_G2 => YML059C_misf_G3  (endoplasmic reticulum)

8387. YML059C_GPImisfoldII
   YML059C_misf_G3 => YML059C_misf_G4  (endoplasmic reticulum)

8388. YML059C sec Cue1p Ubc6p Ubc7p Hrd1p Hrd3p Der1p complex
   YML059C_misf_G4 => YML059C_misf_G5  (endoplasmic reticulum)

8389. YML059C_ERADM2_sec_Cue1p_Ubc6p_Ubc7p_Doa10p_complex
   YML059C_misf_G4 => YML059C_misf_G5  (endoplasmic reticulum)

8390. YML059C_cycle_accumulation
   YML059C_misf => YML059C_misf2  (endoplasmic reticulum)

8391. YML059C cycle accumulation sec acc kar2p complex
   420 H2O + 420 ATP + YML059C_misf2 => 420 H+ + 420 phosphate + 420 ADP + YML059C_misfolding_acc  (endoplasmic reticulum)

8392. YML059C ERAD sec Dsk2p Rad23p Uba1p complex
   YML059C_misf_G6 => YML059C_misfolding  (cytoplasm)

8393. YML059C_degradation_misfolding_c
   YML059C_misfolding => YML059C_subunit  (cytoplasm)

8394. r_YML059C_subunit_degradation
   2182 H2O + 2182 ATP + YML059C_subunit => 2182 H+ + 2182 phosphate + 85 L-glutamate + 38 L-methionine + 85 L-alanine + 60 L-glutamine + 2182 ADP + 79 L-aspartate + 95 L-glycine + 74 L-arginine + 100 L-asparagine + 203 L-serine + 10 L-cysteine + 50 L-histidine + 105 L-isoleucine + 78 L-proline + 119 L-threonine + 16 L-tryptophan + 57 L-tyrosine + 169 L-leucine + 94 L-lysine + 71 L-phenylalanine + 92 L-valine  (cytoplasm)

8395. YML059C_COPII_TransM_ERGL1B_sec_Sec12p_Sar1p_Sec23p_Sec24p_Bet1p_Bos1p_complex Pre budding complex forming for soluble proteins
   H2O + GTP + YML059C => H+ + phosphate + GDP + YML059C_COP_coated  (endoplasmic reticulum)

8396. YML059C Mature
   YML059C => YML059C_mature  (Golgi)

8397. YML075C_degradation_misfolding_c
   YML075C_misfolding => YML075C_subunit  (cytoplasm)

8398. r_YML075C_subunit_degradation
   1342 H2O + 1342 ATP + YML075C_subunit => 1342 H+ + 1342 phosphate + 55 L-glutamate + 24 L-methionine + 88 L-alanine + 25 L-glutamine + 1342 ADP + 47 L-aspartate + 59 L-glycine + 41 L-arginine + 49 L-asparagine + 99 L-serine + 17 L-cysteine + 18 L-histidine + 67 L-isoleucine + 36 L-proline + 63 L-threonine + 8 L-tryptophan + 32 L-tyrosine + 111 L-leucine + 62 L-lysine + 45 L-phenylalanine + 88 L-valine  (cytoplasm)

8399. YML075C M8 GLNG Golgi N linked glycosylation I sec Och1p complex
   6 GDP-alpha-D-mannose + YML075C_M8 => 6 GDP + YML075C_M8_GNG_G1  (Golgi)

8400. YML075C M8 GLNG Golgi N linked glycosylation II sec MPOLI complex
   54 GDP-alpha-D-mannose + YML075C_M8_GNG_G1 => 54 GDP + YML075C_M8_GNG_G2  (Golgi)

8401. YML075C M8 GLNG Golgi N linked glycosylation III sec MPoLII complex
   180 GDP-alpha-D-mannose + YML075C_M8_GNG_G2 => 180 GDP + YML075C_M8_GNG_G3  (Golgi)

8402. YML075C M8 GLNG Golgi N linked glycosylation II sec Mnn1p Mnn2p Mnn5p complex
   6 GDP-alpha-D-mannose + YML075C_M8_GNG_G3 => 6 GDP + YML075C_M8_GNG_G4  (Golgi)

8403. YML075C_M8_GNG_G4 Mature
   YML075C_M8_GNG_G4 => YML075C_M8_GNG_G4_mature  (Golgi)

8404. YML081C_A folding into m
   YML081C_A_peptide => YML081C_A_folding  (mitochondrion)

8405. YML081C_A Misfolding
   YML081C_A_folding => YML081C_A_misfolding  (mitochondrion)

8406. YML081C_A Misfolding
   YML081C_A_misfolding => YML081C_A_subunit  (mitochondrion)

8407. YML082W folding into n
   YML082W_peptide => YML082W_folding  (nucleus)

8408. YML082W Misfolding
   YML082W_folding => YML082W_misfolding  (nucleus)

8409. YML082W Misfolding
   YML082W_misfolding => YML082W_subunit  (nucleus)

8410. YML086C folding into m
   YML086C_peptide => YML086C_folding  (mitochondrion)

8411. YML086C Misfolding
   YML086C_folding => YML086C_misfolding  (mitochondrion)

8412. YML086C Misfolding
   YML086C_misfolding => YML086C_subunit  (mitochondrion)

8413. YML106W folding into n
   YML106W_peptide => YML106W_folding  (nucleus)

8414. YML106W Misfolding
   YML106W_folding => YML106W_misfolding  (nucleus)

8415. YML106W Misfolding
   YML106W_misfolding => YML106W_subunit  (nucleus)

8416. YML110C folding into m
   YML110C_peptide => YML110C_folding  (mitochondrion)

8417. YML110C Misfolding
   YML110C_folding => YML110C_misfolding  (mitochondrion)

8418. YML110C Misfolding
   YML110C_misfolding => YML110C_subunit  (mitochondrion)

8419. YML120C folding into m
   YML120C_peptide => YML120C_folding  (mitochondrion)

8420. YML120C Misfolding
   YML120C_folding => YML120C_misfolding  (mitochondrion)

8421. YML120C Misfolding
   YML120C_misfolding => YML120C_subunit  (mitochondrion)

8422. YML123C ERAD misfold sec Kar2p complex
   15 H2O + 15 ATP + YML123C => 15 H+ + 15 phosphate + 15 ADP + YML123C_misf  (endoplasmic reticulum)

8423. YML123C_ERAD2B
   YML123C_misf => YML123C_misf_G1  (endoplasmic reticulum)

8424. YML123C_ER no real function3
   YML123C_misf_G1 => YML123C_misf_G2  (endoplasmic reticulum)

8425. YML123C_ER no real function4
   YML123C_misf_G2 => YML123C_misf_G3  (endoplasmic reticulum)

8426. YML123C_GPImisfoldII
   YML123C_misf_G3 => YML123C_misf_G4  (endoplasmic reticulum)

8427. YML123C_Survaliancecplx formation of misfoled protein_Yos9p_Hrd3p_Hrd1p_Usa1p_Der1p
   YML123C_misf_G4 => YML123C_misf_G5  (endoplasmic reticulum)

8428. YML123C_cycle_accumulation
   YML123C_misf => YML123C_misf2  (endoplasmic reticulum)

8429. YML123C cycle accumulation sec acc kar2p complex
   150 H2O + 150 ATP + YML123C_misf2 => 150 H+ + 150 phosphate + 150 ADP + YML123C_misfolding_acc  (endoplasmic reticulum)

8430. YML123C ERAD sec Dsk2p Rad23p Uba1p complex
   YML123C_misf_G6 => YML123C_misfolding  (cytoplasm)

8431. YML123C_degradation_misfolding_c
   YML123C_misfolding => YML123C_subunit  (cytoplasm)

8432. r_YML123C_subunit_degradation
   763 H2O + 763 ATP + YML123C_subunit => 763 H+ + 763 phosphate + 28 L-glutamate + 14 L-methionine + 52 L-alanine + 20 L-glutamine + 763 ADP + 27 L-aspartate + 54 L-glycine + 20 L-arginine + 23 L-asparagine + 35 L-serine + 12 L-cysteine + 18 L-histidine + 54 L-isoleucine + 19 L-proline + 39 L-threonine + 9 L-tryptophan + 20 L-tyrosine + 58 L-leucine + 25 L-lysine + 30 L-phenylalanine + 31 L-valine  (cytoplasm)

8433. YML123C_COPII_TransM_ERGL1B_sec_Sec12p_Sar1p_Sec23p_Sec24p_Bet1p_Bos1p_complex Pre budding complex forming for soluble proteins
   H2O + GTP + YML123C => H+ + phosphate + GDP + YML123C_COP_coated  (endoplasmic reticulum)

8434. YML123C Mature
   YML123C => YML123C_mature  (Golgi)

8435. YML125C ERAD misfold sec Kar2p complex
   8 H2O + 8 ATP + YML125C => 8 H+ + 8 phosphate + 8 ADP + YML125C_misf  (endoplasmic reticulum)

8436. YML125C_ERAD2B
   YML125C_misf => YML125C_misf_G1  (endoplasmic reticulum)

8437. YML125C_ER no real function3
   YML125C_misf_G1 => YML125C_misf_G2  (endoplasmic reticulum)

8438. YML125C_ER no real function4
   YML125C_misf_G2 => YML125C_misf_G3  (endoplasmic reticulum)

8439. YML125C_GPImisfoldII
   YML125C_misf_G3 => YML125C_misf_G4  (endoplasmic reticulum)

8440. YML125C_Survaliancecplx formation of misfoled protein_Yos9p_Hrd3p_Hrd1p_Usa1p_Der1p
   YML125C_misf_G4 => YML125C_misf_G5  (endoplasmic reticulum)

8441. YML125C_cycle_accumulation
   YML125C_misf => YML125C_misf2  (endoplasmic reticulum)

8442. YML125C cycle accumulation sec acc kar2p complex
   80 H2O + 80 ATP + YML125C_misf2 => 80 H+ + 80 phosphate + 80 ADP + YML125C_misfolding_acc  (endoplasmic reticulum)

8443. YML125C ERAD sec Dsk2p Rad23p Uba1p complex
   YML125C_misf_G6 => YML125C_misfolding  (cytoplasm)

8444. YML125C_degradation_misfolding_c
   YML125C_misfolding => YML125C_subunit  (cytoplasm)

8445. r_YML125C_subunit_degradation
   378 H2O + 378 ATP + YML125C_subunit => 378 H+ + 378 phosphate + 17 L-glutamate + 6 L-methionine + 15 L-alanine + 7 L-glutamine + 378 ADP + 19 L-aspartate + 20 L-glycine + 13 L-arginine + 13 L-asparagine + 21 L-serine + L-cysteine + 6 L-histidine + 19 L-isoleucine + 14 L-proline + 15 L-threonine + 4 L-tryptophan + 19 L-tyrosine + 32 L-leucine + 18 L-lysine + 9 L-phenylalanine + 24 L-valine  (cytoplasm)

8446. YML125C_COPII_TransM_ERGL1B_sec_Sec12p_Sar1p_Sec23p_Sec24p_Bet1p_Bos1p_complex Pre budding complex forming for soluble proteins
   H2O + GTP + YML125C => H+ + phosphate + GDP + YML125C_COP_coated  (endoplasmic reticulum)

8447. YML125C Mature
   YML125C => YML125C_mature  (Golgi)

8448. YML126C folding into n
   YML126C_peptide => YML126C_folding  (nucleus)

8449. YML126C Misfolding
   YML126C_folding => YML126C_misfolding  (nucleus)

8450. YML126C Misfolding
   YML126C_misfolding => YML126C_subunit  (nucleus)

8451. YML130C_DSB_PDI_BIP_NEFS_complex Formation of folding complex with Kar2ATP and disulfide bond formation
   14.1 H2O + 14.1 ATP + YML130C => 14.1 H+ + 14.1 phosphate + 14.1 ADP + YML130C_Kar2ATPcplx  (endoplasmic reticulum)

8452. YML130C_degradation_misfolding_c
   YML130C_misfolding => YML130C_subunit  (cytoplasm)

8453. r_YML130C_subunit_degradation
   708 H2O + 708 ATP + YML130C_subunit => 708 H+ + 708 phosphate + 34 L-glutamate + 10 L-methionine + 27 L-alanine + 18 L-glutamine + 708 ADP + 43 L-aspartate + 23 L-glycine + 21 L-arginine + 49 L-asparagine + 35 L-serine + 13 L-cysteine + 6 L-histidine + 33 L-isoleucine + 14 L-proline + 33 L-threonine + 11 L-tryptophan + 21 L-tyrosine + 46 L-leucine + 45 L-lysine + 36 L-phenylalanine + 28 L-valine  (cytoplasm)

8454. YML130C DSB M8 GLNG Golgi N linked glycosylation I sec Och1p complex
   9 GDP-alpha-D-mannose + YML130C_DSB_M8 => 9 GDP + YML130C_DSB_M8_GNG_G1  (Golgi)

8455. YML130C DSB M8 GLNG Golgi N linked glycosylation II sec MPOLI complex
   81 GDP-alpha-D-mannose + YML130C_DSB_M8_GNG_G1 => 81 GDP + YML130C_DSB_M8_GNG_G2  (Golgi)

8456. YML130C DSB M8 GLNG Golgi N linked glycosylation III sec MPoLII complex
   270 GDP-alpha-D-mannose + YML130C_DSB_M8_GNG_G2 => 270 GDP + YML130C_DSB_M8_GNG_G3  (Golgi)

8457. YML130C DSB M8 GLNG Golgi N linked glycosylation II sec Mnn1p Mnn2p Mnn5p complex
   9 GDP-alpha-D-mannose + YML130C_DSB_M8_GNG_G3 => 9 GDP + YML130C_DSB_M8_GNG_G4  (Golgi)

8458. YML130C_DSB_M8_GNG_G4 Mature
   YML130C_DSB_M8_GNG_G4 => YML130C_DSB_M8_GNG_G4_mature  (Golgi)

8459. YMR006C_GPI_the luminal part of the protein is attached to a GPI anchor via a phosphoethanolaminethe luminal part of the protein is attached to a GPI anchor via a phosphoethanolamine_GPIR_complex
   6-O-2-O-((2-aminoethyl)phosphoryl)-alpha-D-mannosyl-(1-2)-{alpha-D-mannosyl-2-O-((2-aminoethyl)phosphoryl)-(1-2)-alpha-D-mannosyl-(1-6)-2-O-((2-aminoethyl)phosphoryl)-alpha-D-mannosyl-(1-4)-alpha-D-glucosaminyl}-O-acyl-1-phosphatidyl-1D-myo-inositol + YMR006C => H2O + YMR006C_GPI_G1  (endoplasmic reticulum)

8460. YMR006C_GPI_removal of the unsaturated acyl chain at the sn-2 position of diacylglycerol to form lyso-GPI_Per1p
   H2O + YMR006C_GPI_G2 => oleate + YMR006C_GPI_G3  (endoplasmic reticulum)

8461. YMR006C_GPI_C26 saturated acyl chain is transferred to the sn-2 position_Gup1p
   hexacosanoyl-CoA + YMR006C_GPI_G3 => H+ + coenzyme A + YMR006C_GPI_G4  (endoplasmic reticulum)

8462. YMR006C_degradation_misfolding_c
   YMR006C_misfolding => YMR006C_subunit  (cytoplasm)

8463. r_YMR006C_subunit_degradation
   893 H2O + 893 ATP + YMR006C_subunit => 893 H+ + 893 phosphate + 25 L-glutamate + 14 L-methionine + 55 L-alanine + 12 L-glutamine + 893 ADP + 44 L-aspartate + 52 L-glycine + 17 L-arginine + 60 L-asparagine + 93 L-serine + 10 L-cysteine + 4 L-histidine + 35 L-isoleucine + 27 L-proline + 64 L-threonine + 11 L-tryptophan + 23 L-tyrosine + 59 L-leucine + 24 L-lysine + 29 L-phenylalanine + 30 L-valine  (cytoplasm)

8464. YMR006C GPI G6 M8 GLNG Golgi N linked glycosylation I sec Och1p complex
   25 GDP-alpha-D-mannose + YMR006C_GPI_G6_M8 => 25 GDP + YMR006C_GPI_G6_M8_GNG_G1  (Golgi)

8465. YMR006C GPI G6 M8 GLNG Golgi N linked glycosylation II sec MPOLI complex
   225 GDP-alpha-D-mannose + YMR006C_GPI_G6_M8_GNG_G1 => 225 GDP + YMR006C_GPI_G6_M8_GNG_G2  (Golgi)

8466. YMR006C GPI G6 M8 GLNG Golgi N linked glycosylation III sec MPoLII complex
   750 GDP-alpha-D-mannose + YMR006C_GPI_G6_M8_GNG_G2 => 750 GDP + YMR006C_GPI_G6_M8_GNG_G3  (Golgi)

8467. YMR006C GPI G6 M8 GLNG Golgi N linked glycosylation II sec Mnn1p Mnn2p Mnn5p complex
   25 GDP-alpha-D-mannose + YMR006C_GPI_G6_M8_GNG_G3 => 25 GDP + YMR006C_GPI_G6_M8_GNG_G4  (Golgi)

8468. YMR006C_GPI_G6_M8_GNG_G4 Mature
   YMR006C_GPI_G6_M8_GNG_G4 => YMR006C_GPI_G6_M8_GNG_G4_mature  (Golgi)

8469. YMR008C_GPI_the luminal part of the protein is attached to a GPI anchor via a phosphoethanolaminethe luminal part of the protein is attached to a GPI anchor via a phosphoethanolamine_GPIR_complex
   6-O-2-O-((2-aminoethyl)phosphoryl)-alpha-D-mannosyl-(1-2)-{alpha-D-mannosyl-2-O-((2-aminoethyl)phosphoryl)-(1-2)-alpha-D-mannosyl-(1-6)-2-O-((2-aminoethyl)phosphoryl)-alpha-D-mannosyl-(1-4)-alpha-D-glucosaminyl}-O-acyl-1-phosphatidyl-1D-myo-inositol + YMR008C => H2O + YMR008C_GPI_G1  (endoplasmic reticulum)

8470. YMR008C_GPI_removal of the unsaturated acyl chain at the sn-2 position of diacylglycerol to form lyso-GPI_Per1p
   H2O + YMR008C_GPI_G2 => oleate + YMR008C_GPI_G3  (endoplasmic reticulum)

8471. YMR008C_GPI_C26 saturated acyl chain is transferred to the sn-2 position_Gup1p
   hexacosanoyl-CoA + YMR008C_GPI_G3 => H+ + coenzyme A + YMR008C_GPI_G4  (endoplasmic reticulum)

8472. YMR008C_degradation_misfolding_c
   YMR008C_misfolding => YMR008C_subunit  (cytoplasm)

8473. r_YMR008C_subunit_degradation
   834 H2O + 834 ATP + YMR008C_subunit => 834 H+ + 834 phosphate + 21 L-glutamate + 10 L-methionine + 56 L-alanine + 15 L-glutamine + 834 ADP + 47 L-aspartate + 51 L-glycine + 19 L-arginine + 60 L-asparagine + 71 L-serine + 9 L-cysteine + 6 L-histidine + 31 L-isoleucine + 24 L-proline + 46 L-threonine + 13 L-tryptophan + 19 L-tyrosine + 59 L-leucine + 21 L-lysine + 35 L-phenylalanine + 30 L-valine  (cytoplasm)

8474. YMR008C GPI G6 M8 GLNG Golgi N linked glycosylation I sec Och1p complex
   19 GDP-alpha-D-mannose + YMR008C_GPI_G6_M8 => 19 GDP + YMR008C_GPI_G6_M8_GNG_G1  (Golgi)

8475. YMR008C GPI G6 M8 GLNG Golgi N linked glycosylation II sec MPOLI complex
   171 GDP-alpha-D-mannose + YMR008C_GPI_G6_M8_GNG_G1 => 171 GDP + YMR008C_GPI_G6_M8_GNG_G2  (Golgi)

8476. YMR008C GPI G6 M8 GLNG Golgi N linked glycosylation III sec MPoLII complex
   570 GDP-alpha-D-mannose + YMR008C_GPI_G6_M8_GNG_G2 => 570 GDP + YMR008C_GPI_G6_M8_GNG_G3  (Golgi)

8477. YMR008C GPI G6 M8 GLNG Golgi N linked glycosylation II sec Mnn1p Mnn2p Mnn5p complex
   19 GDP-alpha-D-mannose + YMR008C_GPI_G6_M8_GNG_G3 => 19 GDP + YMR008C_GPI_G6_M8_GNG_G4  (Golgi)

8478. YMR008C_GPI_G6_M8_GNG_G4 Mature
   YMR008C_GPI_G6_M8_GNG_G4 => YMR008C_GPI_G6_M8_GNG_G4_mature  (Golgi)

8479. YMR011W_degradation_misfolding_c
   YMR011W_misfolding => YMR011W_subunit  (cytoplasm)

8480. r_YMR011W_subunit_degradation
   703 H2O + 703 ATP + YMR011W_subunit => 703 H+ + 703 phosphate + 24 L-glutamate + 21 L-methionine + 36 L-alanine + 15 L-glutamine + 703 ADP + 14 L-aspartate + 53 L-glycine + 20 L-arginine + 19 L-asparagine + 44 L-serine + 11 L-cysteine + 2 L-histidine + 48 L-isoleucine + 17 L-proline + 35 L-threonine + 10 L-tryptophan + 24 L-tyrosine + 37 L-leucine + 24 L-lysine + 43 L-phenylalanine + 45 L-valine  (cytoplasm)

8481. YMR011W M8 GLNG Golgi N linked glycosylation I sec Och1p complex
   GDP-alpha-D-mannose + YMR011W_M8 => GDP + YMR011W_M8_GNG_G1  (Golgi)

8482. YMR011W M8 GLNG Golgi N linked glycosylation II sec MPOLI complex
   9 GDP-alpha-D-mannose + YMR011W_M8_GNG_G1 => 9 GDP + YMR011W_M8_GNG_G2  (Golgi)

8483. YMR011W M8 GLNG Golgi N linked glycosylation III sec MPoLII complex
   30 GDP-alpha-D-mannose + YMR011W_M8_GNG_G2 => 30 GDP + YMR011W_M8_GNG_G3  (Golgi)

8484. YMR011W M8 GLNG Golgi N linked glycosylation II sec Mnn1p Mnn2p Mnn5p complex
   GDP-alpha-D-mannose + YMR011W_M8_GNG_G3 => GDP + YMR011W_M8_GNG_G4  (Golgi)

8485. YMR011W_M8_GNG_G4 Mature
   YMR011W_M8_GNG_G4 => YMR011W_M8_GNG_G4_mature  (Golgi)

8486. YMR013C ERAD misfold sec Kar2p complex
   13 H2O + 13 ATP + YMR013C => 13 H+ + 13 phosphate + 13 ADP + YMR013C_misf  (endoplasmic reticulum)

8487. YMR013C_ERAD2B
   YMR013C_misf => YMR013C_misf_G1  (endoplasmic reticulum)

8488. YMR013C_ER no real function3
   YMR013C_misf_G1 => YMR013C_misf_G2  (endoplasmic reticulum)

8489. YMR013C_ER no real function4
   YMR013C_misf_G2 => YMR013C_misf_G3  (endoplasmic reticulum)

8490. YMR013C_GPImisfoldII
   YMR013C_misf_G3 => YMR013C_misf_G4  (endoplasmic reticulum)

8491. YMR013C sec Cue1p Ubc6p Ubc7p Hrd1p Hrd3p Der1p complex
   YMR013C_misf_G4 => YMR013C_misf_G5  (endoplasmic reticulum)

8492. YMR013C_ERADM2_sec_Cue1p_Ubc6p_Ubc7p_Doa10p_complex
   YMR013C_misf_G4 => YMR013C_misf_G5  (endoplasmic reticulum)

8493. YMR013C_cycle_accumulation
   YMR013C_misf => YMR013C_misf2  (endoplasmic reticulum)

8494. YMR013C cycle accumulation sec acc kar2p complex
   130 H2O + 130 ATP + YMR013C_misf2 => 130 H+ + 130 phosphate + 130 ADP + YMR013C_misfolding_acc  (endoplasmic reticulum)

8495. YMR013C ERAD sec Dsk2p Rad23p Uba1p complex
   YMR013C_misf_G6 => YMR013C_misfolding  (cytoplasm)

8496. YMR013C_degradation_misfolding_c
   YMR013C_misfolding => YMR013C_subunit  (cytoplasm)

8497. r_YMR013C_subunit_degradation
   674 H2O + 674 ATP + YMR013C_subunit => 674 H+ + 674 phosphate + 16 L-glutamate + 13 L-methionine + 17 L-alanine + 15 L-glutamine + 674 ADP + 17 L-aspartate + 26 L-glycine + 18 L-arginine + 24 L-asparagine + 45 L-serine + 8 L-cysteine + 8 L-histidine + 68 L-isoleucine + 17 L-proline + 33 L-threonine + 7 L-tryptophan + 16 L-tyrosine + 81 L-leucine + 25 L-lysine + 37 L-phenylalanine + 29 L-valine  (cytoplasm)

8498. YMR013C_COPII_TransM_ERGL1B_sec_Sec12p_Sar1p_Sec23p_Sec24p_Bet1p_Bos1p_complex Pre budding complex forming for soluble proteins
   H2O + GTP + YMR013C => H+ + phosphate + GDP + YMR013C_COP_coated  (endoplasmic reticulum)

8499. YMR013C Mature
   YMR013C => YMR013C_mature  (Golgi)

8500. YMR015C ERAD misfold sec Kar2p complex
   13 H2O + 13 ATP + YMR015C => 13 H+ + 13 phosphate + 13 ADP + YMR015C_misf  (endoplasmic reticulum)

8501. YMR015C_ERAD2B
   YMR015C_misf => YMR015C_misf_G1  (endoplasmic reticulum)

8502. YMR015C_ER no real function3
   YMR015C_misf_G1 => YMR015C_misf_G2  (endoplasmic reticulum)

8503. YMR015C_ER no real function4
   YMR015C_misf_G2 => YMR015C_misf_G3  (endoplasmic reticulum)

8504. YMR015C_GPImisfoldII
   YMR015C_misf_G3 => YMR015C_misf_G4  (endoplasmic reticulum)

8505. YMR015C_Survaliancecplx formation of misfoled protein_Yos9p_Hrd3p_Hrd1p_Usa1p_Der1p
   YMR015C_misf_G4 => YMR015C_misf_G5  (endoplasmic reticulum)

8506. YMR015C_cycle_accumulation
   YMR015C_misf => YMR015C_misf2  (endoplasmic reticulum)

8507. YMR015C cycle accumulation sec acc kar2p complex
   130 H2O + 130 ATP + YMR015C_misf2 => 130 H+ + 130 phosphate + 130 ADP + YMR015C_misfolding_acc  (endoplasmic reticulum)

8508. YMR015C ERAD sec Dsk2p Rad23p Uba1p complex
   YMR015C_misf_G6 => YMR015C_misfolding  (cytoplasm)

8509. YMR015C_degradation_misfolding_c
   YMR015C_misfolding => YMR015C_subunit  (cytoplasm)

8510. r_YMR015C_subunit_degradation
   699 H2O + 699 ATP + YMR015C_subunit => 699 H+ + 699 phosphate + 29 L-glutamate + 17 L-methionine + 43 L-alanine + 16 L-glutamine + 699 ADP + 31 L-aspartate + 18 L-glycine + 16 L-arginine + 21 L-asparagine + 32 L-serine + 12 L-cysteine + 13 L-histidine + 35 L-isoleucine + 29 L-proline + 29 L-threonine + 9 L-tryptophan + 21 L-tyrosine + 50 L-leucine + 47 L-lysine + 32 L-phenylalanine + 39 L-valine  (cytoplasm)

8511. YMR015C_s_COPII_normal_ERGL1A_sec_Sec12p_Sar1p_Sec23p_Sec24p_Erv29p_Bet1p_Bos1p_complex Pre budding complex forming for soluble proteins
   H2O + GTP + YMR015C => H+ + phosphate + GDP + YMR015C_COP_coated  (endoplasmic reticulum)

8512. YMR015C Mature
   YMR015C => YMR015C_mature  (Golgi)

8513. YMR015C_mature_GLER3_final demand
   YMR015C_mature => YMR015C_folding  (endoplasmic reticulum)

8514. YMR054W ERAD misfold sec Kar2p complex
   22 H2O + 22 ATP + YMR054W => 22 H+ + 22 phosphate + 22 ADP + YMR054W_misf  (endoplasmic reticulum)

8515. YMR054W_ERAD2B
   YMR054W_misf => YMR054W_misf_G1  (endoplasmic reticulum)

8516. YMR054W_ER no real function3
   YMR054W_misf_G1 => YMR054W_misf_G2  (endoplasmic reticulum)

8517. YMR054W_ER no real function4
   YMR054W_misf_G2 => YMR054W_misf_G3  (endoplasmic reticulum)

8518. YMR054W_GPImisfoldII
   YMR054W_misf_G3 => YMR054W_misf_G4  (endoplasmic reticulum)

8519. YMR054W sec Cue1p Ubc6p Ubc7p Hrd1p Hrd3p Der1p complex
   YMR054W_misf_G4 => YMR054W_misf_G5  (endoplasmic reticulum)

8520. YMR054W_ERADM2_sec_Cue1p_Ubc6p_Ubc7p_Doa10p_complex
   YMR054W_misf_G4 => YMR054W_misf_G5  (endoplasmic reticulum)

8521. YMR054W_cycle_accumulation
   YMR054W_misf => YMR054W_misf2  (endoplasmic reticulum)

8522. YMR054W cycle accumulation sec acc kar2p complex
   220 H2O + 220 ATP + YMR054W_misf2 => 220 H+ + 220 phosphate + 220 ADP + YMR054W_misfolding_acc  (endoplasmic reticulum)

8523. YMR054W ERAD sec Dsk2p Rad23p Uba1p complex
   YMR054W_misf_G6 => YMR054W_misfolding  (cytoplasm)

8524. YMR054W_degradation_misfolding_c
   YMR054W_misfolding => YMR054W_subunit  (cytoplasm)

8525. r_YMR054W_subunit_degradation
   1157 H2O + 1157 ATP + YMR054W_subunit => 1157 H+ + 1157 phosphate + 60 L-glutamate + 36 L-methionine + 50 L-alanine + 37 L-glutamine + 1157 ADP + 51 L-aspartate + 56 L-glycine + 39 L-arginine + 41 L-asparagine + 60 L-serine + 7 L-cysteine + 21 L-histidine + 62 L-isoleucine + 26 L-proline + 48 L-threonine + 15 L-tryptophan + 30 L-tyrosine + 98 L-leucine + 42 L-lysine + 56 L-phenylalanine + 56 L-valine  (cytoplasm)

8526. YMR054W_COPII_TransM_ERGL1B_sec_Sec12p_Sar1p_Sec23p_Sec24p_Bet1p_Bos1p_complex Pre budding complex forming for soluble proteins
   H2O + GTP + YMR054W => H+ + phosphate + GDP + YMR054W_COP_coated  (endoplasmic reticulum)

8527. YMR054W Mature
   YMR054W => YMR054W_mature  (Golgi)

8528. YMR056C folding into m
   YMR056C_peptide => YMR056C_folding  (mitochondrion)

8529. YMR056C Misfolding
   YMR056C_folding => YMR056C_misfolding  (mitochondrion)

8530. YMR056C Misfolding
   YMR056C_misfolding => YMR056C_subunit  (mitochondrion)

8531. YMR058W_degradation_misfolding_c
   YMR058W_misfolding => YMR058W_subunit  (cytoplasm)

8532. r_YMR058W_subunit_degradation
   799 H2O + 799 ATP + YMR058W_subunit => 799 H+ + 799 phosphate + 35 L-glutamate + 20 L-methionine + 27 L-alanine + 26 L-glutamine + 799 ADP + 51 L-aspartate + 35 L-glycine + 15 L-arginine + 44 L-asparagine + 27 L-serine + 6 L-cysteine + 25 L-histidine + 36 L-isoleucine + 28 L-proline + 57 L-threonine + 9 L-tryptophan + 28 L-tyrosine + 46 L-leucine + 21 L-lysine + 34 L-phenylalanine + 46 L-valine  (cytoplasm)

8533. YMR058W M8 GLNG Golgi N linked glycosylation I sec Och1p complex
   13 GDP-alpha-D-mannose + YMR058W_M8 => 13 GDP + YMR058W_M8_GNG_G1  (Golgi)

8534. YMR058W M8 GLNG Golgi N linked glycosylation II sec MPOLI complex
   117 GDP-alpha-D-mannose + YMR058W_M8_GNG_G1 => 117 GDP + YMR058W_M8_GNG_G2  (Golgi)

8535. YMR058W M8 GLNG Golgi N linked glycosylation III sec MPoLII complex
   390 GDP-alpha-D-mannose + YMR058W_M8_GNG_G2 => 390 GDP + YMR058W_M8_GNG_G3  (Golgi)

8536. YMR058W M8 GLNG Golgi N linked glycosylation II sec Mnn1p Mnn2p Mnn5p complex
   13 GDP-alpha-D-mannose + YMR058W_M8_GNG_G3 => 13 GDP + YMR058W_M8_GNG_G4  (Golgi)

8537. YMR058W_M8_GNG_G4 Mature
   YMR058W_M8_GNG_G4 => YMR058W_M8_GNG_G4_mature  (Golgi)

8538. YMR062C folding into m
   YMR062C_peptide => YMR062C_folding  (mitochondrion)

8539. YMR062C Misfolding
   YMR062C_folding => YMR062C_misfolding  (mitochondrion)

8540. YMR062C Misfolding
   YMR062C_misfolding => YMR062C_subunit  (mitochondrion)

8541. YMR083W folding into m
   YMR083W_peptide => YMR083W_folding  (mitochondrion)

8542. YMR083W Misfolding
   YMR083W_folding => YMR083W_misfolding  (mitochondrion)

8543. YMR083W Misfolding
   YMR083W_misfolding => YMR083W_subunit  (mitochondrion)

8544. YMR087W_DSB_PDI_BIP_NEFS_complex Formation of folding complex with Kar2ATP and disulfide bond formation
   7.125 H2O + 7.125 ATP + YMR087W => 7.125 H+ + 7.125 phosphate + 7.125 ADP + YMR087W_Kar2ATPcplx  (endoplasmic reticulum)

8545. YMR087W DSB ERAD sec Dsk2p Rad23p Uba1p complex
   YMR087W_DSB_misf_G6 => YMR087W_misfolding  (cytoplasm)

8546. YMR087W_degradation_misfolding_c
   YMR087W_misfolding => YMR087W_subunit  (cytoplasm)

8547. r_YMR087W_subunit_degradation
   369 H2O + 369 ATP + YMR087W_subunit => 369 H+ + 369 phosphate + 14 L-glutamate + 11 L-methionine + 14 L-alanine + 8 L-glutamine + 369 ADP + 13 L-aspartate + 23 L-glycine + 11 L-arginine + 14 L-asparagine + 16 L-serine + 8 L-cysteine + 12 L-histidine + 25 L-isoleucine + 17 L-proline + 11 L-threonine + 3 L-tryptophan + 14 L-tyrosine + 29 L-leucine + 16 L-lysine + 12 L-phenylalanine + 14 L-valine  (cytoplasm)

8548. YMR087W_DSB Mature
   YMR087W_DSB => YMR087W_DSB_mature  (Golgi)

8549. YMR088C_degradation_misfolding_c
   YMR088C_misfolding => YMR088C_subunit  (cytoplasm)

8550. r_YMR088C_subunit_degradation
   730 H2O + 730 ATP + YMR088C_subunit => 730 H+ + 730 phosphate + 21 L-glutamate + 11 L-methionine + 35 L-alanine + 16 L-glutamine + 730 ADP + 12 L-aspartate + 37 L-glycine + 19 L-arginine + 23 L-asparagine + 57 L-serine + 9 L-cysteine + 6 L-histidine + 49 L-isoleucine + 19 L-proline + 33 L-threonine + 8 L-tryptophan + 26 L-tyrosine + 78 L-leucine + 24 L-lysine + 41 L-phenylalanine + 39 L-valine  (cytoplasm)

8551. YMR088C M8 GLNG Golgi N linked glycosylation I sec Och1p complex
   3 GDP-alpha-D-mannose + YMR088C_M8 => 3 GDP + YMR088C_M8_GNG_G1  (Golgi)

8552. YMR088C M8 GLNG Golgi N linked glycosylation II sec MPOLI complex
   27 GDP-alpha-D-mannose + YMR088C_M8_GNG_G1 => 27 GDP + YMR088C_M8_GNG_G2  (Golgi)

8553. YMR088C M8 GLNG Golgi N linked glycosylation III sec MPoLII complex
   90 GDP-alpha-D-mannose + YMR088C_M8_GNG_G2 => 90 GDP + YMR088C_M8_GNG_G3  (Golgi)

8554. YMR088C M8 GLNG Golgi N linked glycosylation II sec Mnn1p Mnn2p Mnn5p complex
   3 GDP-alpha-D-mannose + YMR088C_M8_GNG_G3 => 3 GDP + YMR088C_M8_GNG_G4  (Golgi)

8555. YMR088C_M8_GNG_G4 Mature
   YMR088C_M8_GNG_G4 => YMR088C_M8_GNG_G4_mature  (Golgi)

8556. YMR099C folding into n
   YMR099C_peptide => YMR099C_folding  (nucleus)

8557. YMR099C Misfolding
   YMR099C_folding => YMR099C_misfolding  (nucleus)

8558. YMR099C Misfolding
   YMR099C_misfolding => YMR099C_subunit  (nucleus)

8559. YMR101C folding into lp
   YMR101C_peptide => YMR101C_folding  (lipid particle)

8560. YMR101C Misfolding
   YMR101C_folding => YMR101C_misfolding  (lipid particle)

8561. YMR101C Misfolding
   YMR101C_misfolding => YMR101C_subunit  (lipid particle)

8562. YMR108W folding into m
   YMR108W_peptide => YMR108W_folding  (mitochondrion)

8563. YMR108W Misfolding
   YMR108W_folding => YMR108W_misfolding  (mitochondrion)

8564. YMR108W Misfolding
   YMR108W_misfolding => YMR108W_subunit  (mitochondrion)

8565. YMR110C folding into m
   YMR110C_peptide => YMR110C_folding  (mitochondrion)

8566. YMR110C Misfolding
   YMR110C_folding => YMR110C_misfolding  (mitochondrion)

8567. YMR110C Misfolding
   YMR110C_misfolding => YMR110C_subunit  (mitochondrion)

8568. YMR145C folding into m
   YMR145C_peptide => YMR145C_folding  (mitochondrion)

8569. YMR145C Misfolding
   YMR145C_folding => YMR145C_misfolding  (mitochondrion)

8570. YMR145C Misfolding
   YMR145C_misfolding => YMR145C_subunit  (mitochondrion)

8571. YMR162C ERAD misfold sec Kar2p complex
   41 H2O + 41 ATP + YMR162C => 41 H+ + 41 phosphate + 41 ADP + YMR162C_misf  (endoplasmic reticulum)

8572. YMR162C_ERAD2B
   YMR162C_misf => YMR162C_misf_G1  (endoplasmic reticulum)

8573. YMR162C_ER no real function3
   YMR162C_misf_G1 => YMR162C_misf_G2  (endoplasmic reticulum)

8574. YMR162C_ER no real function4
   YMR162C_misf_G2 => YMR162C_misf_G3  (endoplasmic reticulum)

8575. YMR162C_GPImisfoldII
   YMR162C_misf_G3 => YMR162C_misf_G4  (endoplasmic reticulum)

8576. YMR162C_Survaliancecplx formation of misfoled protein_Yos9p_Hrd3p_Hrd1p_Usa1p_Der1p
   YMR162C_misf_G4 => YMR162C_misf_G5  (endoplasmic reticulum)

8577. YMR162C_cycle_accumulation
   YMR162C_misf => YMR162C_misf2  (endoplasmic reticulum)

8578. YMR162C cycle accumulation sec acc kar2p complex
   410 H2O + 410 ATP + YMR162C_misf2 => 410 H+ + 410 phosphate + 410 ADP + YMR162C_misfolding_acc  (endoplasmic reticulum)

8579. YMR162C ERAD sec Dsk2p Rad23p Uba1p complex
   YMR162C_misf_G6 => YMR162C_misfolding  (cytoplasm)

8580. YMR162C_degradation_misfolding_c
   YMR162C_misfolding => YMR162C_subunit  (cytoplasm)

8581. r_YMR162C_subunit_degradation
   2152 H2O + 2152 ATP + YMR162C_subunit => 2152 H+ + 2152 phosphate + 97 L-glutamate + 50 L-methionine + 85 L-alanine + 56 L-glutamine + 2152 ADP + 109 L-aspartate + 83 L-glycine + 83 L-arginine + 104 L-asparagine + 147 L-serine + 21 L-cysteine + 33 L-histidine + 121 L-isoleucine + 55 L-proline + 106 L-threonine + 21 L-tryptophan + 62 L-tyrosine + 152 L-leucine + 111 L-lysine + 70 L-phenylalanine + 91 L-valine  (cytoplasm)

8582. YMR162C_COPII_TransM_ERGL1B_sec_Sec12p_Sar1p_Sec23p_Sec24p_Bet1p_Bos1p_complex Pre budding complex forming for soluble proteins
   H2O + GTP + YMR162C => H+ + phosphate + GDP + YMR162C_COP_coated  (endoplasmic reticulum)

8583. YMR162C Mature
   YMR162C => YMR162C_mature  (Golgi)

8584. YMR189W folding into m
   YMR189W_peptide => YMR189W_folding  (mitochondrion)

8585. YMR189W Misfolding
   YMR189W_folding => YMR189W_misfolding  (mitochondrion)

8586. YMR189W Misfolding
   YMR189W_misfolding => YMR189W_subunit  (mitochondrion)

8587. YMR202W ERAD misfold sec Kar2p complex
   6 H2O + 6 ATP + YMR202W => 6 H+ + 6 phosphate + 6 ADP + YMR202W_misf  (endoplasmic reticulum)

8588. YMR202W_ERAD2B
   YMR202W_misf => YMR202W_misf_G1  (endoplasmic reticulum)

8589. YMR202W_ER no real function3
   YMR202W_misf_G1 => YMR202W_misf_G2  (endoplasmic reticulum)

8590. YMR202W_ER no real function4
   YMR202W_misf_G2 => YMR202W_misf_G3  (endoplasmic reticulum)

8591. YMR202W_GPImisfoldII
   YMR202W_misf_G3 => YMR202W_misf_G4  (endoplasmic reticulum)

8592. YMR202W sec Cue1p Ubc6p Ubc7p Hrd1p Hrd3p Der1p complex
   YMR202W_misf_G4 => YMR202W_misf_G5  (endoplasmic reticulum)

8593. YMR202W_ERADM2_sec_Cue1p_Ubc6p_Ubc7p_Doa10p_complex
   YMR202W_misf_G4 => YMR202W_misf_G5  (endoplasmic reticulum)

8594. YMR202W_cycle_accumulation
   YMR202W_misf => YMR202W_misf2  (endoplasmic reticulum)

8595. YMR202W cycle accumulation sec acc kar2p complex
   60 H2O + 60 ATP + YMR202W_misf2 => 60 H+ + 60 phosphate + 60 ADP + YMR202W_misfolding_acc  (endoplasmic reticulum)

8596. YMR202W ERAD sec Dsk2p Rad23p Uba1p complex
   YMR202W_misf_G6 => YMR202W_misfolding  (cytoplasm)

8597. YMR202W_degradation_misfolding_c
   YMR202W_misfolding => YMR202W_subunit  (cytoplasm)

8598. r_YMR202W_subunit_degradation
   261 H2O + 261 ATP + YMR202W_subunit => 261 H+ + 261 phosphate + 11 L-glutamate + 8 L-methionine + 17 L-alanine + 6 L-glutamine + 261 ADP + 10 L-aspartate + 17 L-glycine + 4 L-arginine + 9 L-asparagine + 10 L-serine + 2 L-cysteine + 8 L-histidine + 9 L-isoleucine + 7 L-proline + 18 L-threonine + 3 L-tryptophan + 13 L-tyrosine + 22 L-leucine + 9 L-lysine + 10 L-phenylalanine + 9 L-valine  (cytoplasm)

8599. YMR202W_COPII_TransM_ERGL1B_sec_Sec12p_Sar1p_Sec23p_Sec24p_Bet1p_Bos1p_complex Pre budding complex forming for soluble proteins
   H2O + GTP + YMR202W => H+ + phosphate + GDP + YMR202W_COP_coated  (endoplasmic reticulum)

8600. YMR202W Mature
   YMR202W => YMR202W_mature  (Golgi)

8601. YMR207C folding into m
   YMR207C_peptide => YMR207C_folding  (mitochondrion)

8602. YMR207C Misfolding
   YMR207C_folding => YMR207C_misfolding  (mitochondrion)

8603. YMR207C Misfolding
   YMR207C_misfolding => YMR207C_subunit  (mitochondrion)

8604. YMR226C folding into n
   YMR226C_peptide => YMR226C_folding  (nucleus)

8605. YMR226C Misfolding
   YMR226C_folding => YMR226C_misfolding  (nucleus)

8606. YMR226C Misfolding
   YMR226C_misfolding => YMR226C_subunit  (nucleus)

8607. YMR241W folding into m
   YMR241W_peptide => YMR241W_folding  (mitochondrion)

8608. YMR241W Misfolding
   YMR241W_folding => YMR241W_misfolding  (mitochondrion)

8609. YMR241W Misfolding
   YMR241W_misfolding => YMR241W_subunit  (mitochondrion)

8610. YMR243C folding into m
   YMR243C_peptide => YMR243C_folding  (mitochondrion)

8611. YMR243C Misfolding
   YMR243C_folding => YMR243C_misfolding  (mitochondrion)

8612. YMR243C Misfolding
   YMR243C_misfolding => YMR243C_subunit  (mitochondrion)

8613. YMR256C folding into m
   YMR256C_peptide => YMR256C_folding  (mitochondrion)

8614. YMR256C Misfolding
   YMR256C_folding => YMR256C_misfolding  (mitochondrion)

8615. YMR256C Misfolding
   YMR256C_misfolding => YMR256C_subunit  (mitochondrion)

8616. YMR267W folding into m
   YMR267W_peptide => YMR267W_folding  (mitochondrion)

8617. YMR267W Misfolding
   YMR267W_folding => YMR267W_misfolding  (mitochondrion)

8618. YMR267W Misfolding
   YMR267W_misfolding => YMR267W_subunit  (mitochondrion)

8619. YMR272C ERAD misfold sec Kar2p complex
   10 H2O + 10 ATP + YMR272C => 10 H+ + 10 phosphate + 10 ADP + YMR272C_misf  (endoplasmic reticulum)

8620. YMR272C_ERAD2B
   YMR272C_misf => YMR272C_misf_G1  (endoplasmic reticulum)

8621. YMR272C_ER no real function3
   YMR272C_misf_G1 => YMR272C_misf_G2  (endoplasmic reticulum)

8622. YMR272C_ER no real function4
   YMR272C_misf_G2 => YMR272C_misf_G3  (endoplasmic reticulum)

8623. YMR272C_GPImisfoldII
   YMR272C_misf_G3 => YMR272C_misf_G4  (endoplasmic reticulum)

8624. YMR272C sec Cue1p Ubc6p Ubc7p Hrd1p Hrd3p Der1p complex
   YMR272C_misf_G4 => YMR272C_misf_G5  (endoplasmic reticulum)